One subsystem of Path2Models BMID000000141983, a genome-scale metabolic model of Shewanella sp. (strain MR-7): 4 reactions and 9 genes.
The model assigns no subsystems; reactions are grouped by the KEGG pathway of their KEGG reaction, so a group may be only a fragment of its pathway. Arrows are two-way because the pipeline did not curate directions.

reaction | equation | compartment | EC | gene rule | PMID
dTDP-6-deoxy-L-talose:NADP+ 4-oxidoreductase | H(+) + dTDP-4-dehydro-6-deoxy-L-mannose(2-) + NADPH <=> NADP(+) + dTDP-6-deoxy-beta-L-mannose | intracellular | 1.1.1.133, 1.1.1.134 | Shewmr7_2685 or MetaCyc_GHW6_452_MONOMER or MetaCyc_GHW6_2801_MONOMER | -
dTDP-4-dehydro-6-deoxy-D-glucose 3,5-epimerase | dTDP-4-dehydro-6-deoxy-L-mannose(2-) <=> dTDP-4-dehydro-6-deoxy-alpha-D-glucose | intracellular | 5.1.3.13 | Shewmr7_1404 or MetaCyc_GHW6_1458_MONOMER | -
dTDPglucose 4,6-hydro-lyase | H2O + dTDP-4-dehydro-6-deoxy-alpha-D-glucose <=> dTDP-alpha-D-glucose | intracellular | 4.2.1.46 | Shewmr7_1399 or MetaCyc_GHW6_1453_MONOMER | -
dTTP:alpha-D-glucose-1-phosphate thymidylyltransferase | H(+) + diphosphate(3-) + dTDP-alpha-D-glucose <=> H(+) + dTTP(3-) + alpha-D-glucose 1-phosphate(2-) | intracellular | 2.7.7.24, 2.7.7.33 | Shewmr7_1403 or MetaCyc_GHW6_1457_MONOMER | -

Subsystem: Polyketide sugar unit biosynthesis